One subsystem of The Consensus Genome-Scale Metabolic Model of Yeast (hongzhonglu/digital_cell_course), a genome-scale metabolic model of Saccharomyces cerevisiae S288C: 72 reactions and 3 genes.

- laurate [cytoplasm] <-> laurate [endoplasmic reticulum membrane]. laurate transport, cytoplasm-ER membrane, no gene assigned.
- myristate [cytoplasm] <-> myristate [endoplasmic reticulum membrane]. myristate transport, cytoplasm-ER membrane, no gene assigned.
- palmitate [cytoplasm] <-> palmitate [endoplasmic reticulum membrane]. palmitate transport, cytoplasm-ER membrane, no gene assigned.
- palmitoleate [cytoplasm] <-> palmitoleate [endoplasmic reticulum membrane]. palmitoleate transport, cytoplasm-ER membrane, no gene assigned.
- stearate [cytoplasm] <-> stearate [endoplasmic reticulum membrane]. stearate transport, cytoplasm-ER membrane, no gene assigned.
- oleate [cytoplasm] <-> oleate [endoplasmic reticulum membrane]. oleate transport, cytoplasm-ER membrane, no gene assigned.
- malonyl-CoA [cytoplasm] <-> malonyl-CoA [endoplasmic reticulum membrane]. malonyl-CoA transport, cytoplasm-ER membrane, no gene assigned.
- lauroyl-CoA [cytoplasm] <-> lauroyl-CoA [endoplasmic reticulum membrane]. lauroyl-CoA transport, cytoplasm-ER membrane, no gene assigned.
- myristoyl-CoA [cytoplasm] <-> myristoyl-CoA [endoplasmic reticulum membrane]. myristoyl-CoA transport, cytoplasm-ER membrane, no gene assigned.
- palmitoyl-CoA [cytoplasm] <-> palmitoyl-CoA [endoplasmic reticulum membrane]. palmitoyl-CoA transport, cytoplasm-ER membrane, no gene assigned.
- palmitoleoyl-CoA(4-) [cytoplasm] <-> palmitoleoyl-CoA(4-) [endoplasmic reticulum membrane]. palmitoleoyl-CoA transport, cytoplasm-ER membrane, no gene assigned.
- stearoyl-CoA [cytoplasm] <-> stearoyl-CoA [endoplasmic reticulum membrane]. stearoyl-CoA transport, cytoplasm-ER membrane, no gene assigned.
- oleoyl-CoA [cytoplasm] <-> oleoyl-CoA [endoplasmic reticulum membrane]. oleoyl-CoA transport, cytoplasm-ER membrane, no gene assigned.
- icosanoyl-CoA [cytoplasm] <-> icosanoyl-CoA [endoplasmic reticulum membrane]. icosanoyl-CoA transport, cytoplasm-ER membrane, no gene assigned.
- docosanoyl-CoA [cytoplasm] <-> docosanoyl-CoA [endoplasmic reticulum membrane]. docosanoyl-CoA transport, cytoplasm-ER membrane, no gene assigned.
- tetracosanoyl-CoA [cytoplasm] <-> tetracosanoyl-CoA [endoplasmic reticulum membrane]. tetracosanoyl-CoA transport, cytoplasm-ER membrane, no gene assigned.
- hexacosanoyl-CoA [cytoplasm] <-> hexacosanoyl-CoA [endoplasmic reticulum membrane]. hexacosanoyl-CoA transport, cytoplasm-ER membrane, no gene assigned.
- H+ [cytoplasm] <-> H+ [endoplasmic reticulum membrane]. H+ transport, cytoplasm-ER membrane, no gene assigned.
- H2O [cytoplasm] <-> H2O [endoplasmic reticulum membrane]. H2O transport, cytoplasm-ER membrane, encoded by AQY2 or AQY1.
- CO2 [cytoplasm] <-> CO2 [endoplasmic reticulum membrane]. CO2 transport, cytoplasm-ER membrane, no gene assigned.
- CoA [cytoplasm] <-> CoA [endoplasmic reticulum membrane]. coenzyme A transport, cytoplasm-ER membrane, no gene assigned.
- NADPH [cytoplasm] <-> NADPH [endoplasmic reticulum membrane]. NADPH transport, cytoplasm-ER membrane, no gene assigned.
- NADP(+) [cytoplasm] <-> NADP(+) [endoplasmic reticulum membrane]. NADP(+) transport, cytoplasm-ER membrane, no gene assigned.
- oxygen [cytoplasm] <-> oxygen [endoplasmic reticulum membrane]. O2 transport, cytoplasm-ER membrane, no gene assigned.
- NADH [cytoplasm] <-> NADH [endoplasmic reticulum membrane]. NADH transport, cytoplasm-ER membrane, no gene assigned.
- NAD [cytoplasm] <-> NAD [endoplasmic reticulum membrane]. NAD transport, cytoplasm-ER membrane, no gene assigned.
- glycerol 3-phosphate [cytoplasm] <-> glycerol 3-phosphate [endoplasmic reticulum membrane]. glycerol 3-phosphate transport, cytoplasm-ER membrane, no gene assigned.
- dihydroxyacetone phosphate [cytoplasm] <-> dihydroxyacetone phosphate [endoplasmic reticulum membrane]. dihydroxyacetone phosphate transport, cytoplasm-ER membrane, no gene assigned.
- diphosphate [cytoplasm] <-> diphosphate [endoplasmic reticulum membrane]. diphosphate transport, cytoplasm-ER membrane, no gene assigned.
- phosphate [cytoplasm] <-> phosphate [endoplasmic reticulum membrane]. phosphate transport, cytoplasm-ER membrane, no gene assigned.
- CTP [cytoplasm] <-> CTP [endoplasmic reticulum membrane]. CTP transport, cytoplasm-ER membrane, no gene assigned.
- CDP [cytoplasm] <-> CDP [endoplasmic reticulum membrane]. CDP transport, cytoplasm-ER membrane, no gene assigned.
- CMP [cytoplasm] <-> CMP [endoplasmic reticulum membrane]. CMP transport, cytoplasm-ER membrane, no gene assigned.
- CDP-ethanolamine [cytoplasm] <-> CDP-ethanolamine [endoplasmic reticulum membrane]. CDP-ethanolamine transport, cytoplasm-ER membrane, no gene assigned.
- CDP-choline [cytoplasm] <-> CDP-choline [endoplasmic reticulum membrane]. CDP-choline transport, cytoplasm-ER membrane, no gene assigned.
- ATP [cytoplasm] <-> ATP [endoplasmic reticulum membrane]. ATP transport, cytoplasm-ER membrane, no gene assigned.
- AMP [cytoplasm] <-> AMP [endoplasmic reticulum membrane]. AMP transport, cytoplasm-ER membrane, no gene assigned.
- L-serine [cytoplasm] <-> L-serine [endoplasmic reticulum membrane]. L-serine transport, cytoplasm-ER membrane, encoded by GAP1.
- myo-inositol [cytoplasm] <-> myo-inositol [endoplasmic reticulum membrane]. myo-inositol transport, cytoplasm-ER membrane, no gene assigned.
- S-adenosyl-L-methionine [cytoplasm] <-> S-adenosyl-L-methionine [endoplasmic reticulum membrane]. S-adenosyl-L-methionine transport, cytoplasm-ER membrane, no gene assigned.
- S-adenosyl-L-homocysteine [cytoplasm] <-> S-adenosyl-L-homocysteine [endoplasmic reticulum membrane]. S-adenosyl-L-homocysteine transport, cytoplasm-ER membrane, no gene assigned.
- episterol [cytoplasm] <-> episterol [endoplasmic reticulum membrane]. episterol transport, cytoplasm-ER membrane, no gene assigned.
- fecosterol [cytoplasm] <-> fecosterol [endoplasmic reticulum membrane]. fecosterol transport, cytoplasm-ER membrane, no gene assigned.
- lanosterol [cytoplasm] <-> lanosterol [endoplasmic reticulum membrane]. lanosterol transport, cytoplasm-ER membrane, no gene assigned.
- ergosterol [cytoplasm] <-> ergosterol [endoplasmic reticulum membrane]. ergosterol transport, cytoplasm-ER membrane, no gene assigned.
- zymosterol [cytoplasm] <-> zymosterol [endoplasmic reticulum membrane]. zymosterol transport, cytoplasm-ER membrane, no gene assigned.
- diglyceride (1-16:0, 2-16:1) [cytoplasm] <-> diglyceride (1-16:0, 2-16:1) [endoplasmic reticulum membrane]. diglyceride (1-16:0, 2-16:1) transport, cytoplasm-ER membrane, no gene assigned.
- diglyceride (1-16:1, 2-16:1) [cytoplasm] <-> diglyceride (1-16:1, 2-16:1) [endoplasmic reticulum membrane]. diglyceride (1-16:1, 2-16:1) transport, cytoplasm-ER membrane, no gene assigned.
- diglyceride (1-18:0, 2-16:1) [cytoplasm] <-> diglyceride (1-18:0, 2-16:1) [endoplasmic reticulum membrane]. diglyceride (1-18:0, 2-16:1) transport, cytoplasm-ER membrane, no gene assigned.
- diglyceride (1-18:1, 2-16:1) [cytoplasm] <-> diglyceride (1-18:1, 2-16:1) [endoplasmic reticulum membrane]. diglyceride (1-18:1, 2-16:1) transport, cytoplasm-ER membrane, no gene assigned.
- diglyceride (1-16:0, 2-18:1) [cytoplasm] <-> diglyceride (1-16:0, 2-18:1) [endoplasmic reticulum membrane]. diglyceride (1-16:0, 2-18:1) transport, cytoplasm-ER membrane, no gene assigned.
- diglyceride (1-16:1, 2-18:1) [cytoplasm] <-> diglyceride (1-16:1, 2-18:1) [endoplasmic reticulum membrane]. diglyceride (1-16:1, 2-18:1) transport, cytoplasm-ER membrane, no gene assigned.
- diglyceride (1-18:0, 2-18:1) [cytoplasm] <-> diglyceride (1-18:0, 2-18:1) [endoplasmic reticulum membrane]. diglyceride (1-18:0, 2-18:1) transport, cytoplasm-ER membrane, no gene assigned.
- diglyceride (1-18:1, 2-18:1) [cytoplasm] <-> diglyceride (1-18:1, 2-18:1) [endoplasmic reticulum membrane]. diglyceride (1-18:1, 2-18:1) transport, cytoplasm-ER membrane, no gene assigned.
- 1-phosphatidyl-1D-myo-inositol (1-16:0, 2-16:1) [cytoplasm] <-> 1-phosphatidyl-1D-myo-inositol (1-16:0, 2-16:1) [endoplasmic reticulum membrane]. 1-phosphatidyl-1D-myo-inositol (1-16:0, 2-16:1) transport, cytoplasm-ER membrane, no gene assigned.
- 1-phosphatidyl-1D-myo-inositol (1-16:1, 2-16:1) [cytoplasm] <-> 1-phosphatidyl-1D-myo-inositol (1-16:1, 2-16:1) [endoplasmic reticulum membrane]. 1-phosphatidyl-1D-myo-inositol (1-16:1, 2-16:1) transport, cytoplasm-ER membrane, no gene assigned.
- 1-phosphatidyl-1D-myo-inositol (1-18:0, 2-16:1) [cytoplasm] <-> 1-phosphatidyl-1D-myo-inositol (1-18:0, 2-16:1) [endoplasmic reticulum membrane]. 1-phosphatidyl-1D-myo-inositol (1-18:0, 2-16:1) transport, cytoplasm-ER membrane, no gene assigned.
- 1-phosphatidyl-1D-myo-inositol (1-18:1, 2-16:1) [cytoplasm] <-> 1-phosphatidyl-1D-myo-inositol (1-18:1, 2-16:1) [endoplasmic reticulum membrane]. 1-phosphatidyl-1D-myo-inositol (1-18:1, 2-16:1) transport, cytoplasm-ER membrane, no gene assigned.
- 1-phosphatidyl-1D-myo-inositol (1-16:0, 2-18:1) [cytoplasm] <-> 1-phosphatidyl-1D-myo-inositol (1-16:0, 2-18:1) [endoplasmic reticulum membrane]. 1-phosphatidyl-1D-myo-inositol (1-16:0, 2-18:1) transport, cytoplasm-ER membrane, no gene assigned.
- 1-phosphatidyl-1D-myo-inositol (1-16:1, 2-18:1) [cytoplasm] <-> 1-phosphatidyl-1D-myo-inositol (1-16:1, 2-18:1) [endoplasmic reticulum membrane]. 1-phosphatidyl-1D-myo-inositol (1-16:1, 2-18:1) transport, cytoplasm-ER membrane, no gene assigned.
- 1-phosphatidyl-1D-myo-inositol (1-18:0, 2-18:1) [cytoplasm] <-> 1-phosphatidyl-1D-myo-inositol (1-18:0, 2-18:1) [endoplasmic reticulum membrane]. 1-phosphatidyl-1D-myo-inositol (1-18:0, 2-18:1) transport, cytoplasm-ER membrane, no gene assigned.
- 1-phosphatidyl-1D-myo-inositol (1-18:1, 2-18:1) [cytoplasm] <-> 1-phosphatidyl-1D-myo-inositol (1-18:1, 2-18:1) [endoplasmic reticulum membrane]. 1-phosphatidyl-1D-myo-inositol (1-18:1, 2-18:1) transport, cytoplasm-ER membrane, no gene assigned.
- sn-glycero-3-phosphocholine [endoplasmic reticulum membrane] <-> sn-glycero-3-phosphocholine [cytoplasm]. sn-glycero-3-phosphocholine transport, ER membrane-cytoplasm, no gene assigned.
- ergosterol ester backbone [endoplasmic reticulum membrane] <-> ergosterol ester backbone [cytoplasm]. ergosterol ester transport, ER membrane-cytoplasm, no gene assigned. pseudo-reaction part of the SLIMEr formalism (PR #112); units in mg/gDWh
- phosphatidyl-L-serine backbone [endoplasmic reticulum membrane] <-> phosphatidyl-L-serine backbone [cytoplasm]. phosphatidyl-L-serine transport, ER membrane-cytoplasm, no gene assigned. pseudo-reaction part of the SLIMEr formalism (PR #112); units in mg/gDWh
- phosphatidylcholine backbone [endoplasmic reticulum membrane] <-> phosphatidylcholine backbone [cytoplasm]. phosphatidylcholine transport, ER membrane-cytoplasm, no gene assigned. pseudo-reaction part of the SLIMEr formalism (PR #112); units in mg/gDWh
- phosphatidylethanolamine backbone [endoplasmic reticulum membrane] <-> phosphatidylethanolamine backbone [cytoplasm]. phosphatidylethanolamine transport, ER membrane-cytoplasm, no gene assigned. pseudo-reaction part of the SLIMEr formalism (PR #112); units in mg/gDWh
- triglyceride backbone [endoplasmic reticulum membrane] <-> triglyceride backbone [cytoplasm]. triglyceride transport, ER membrane-cytoplasm, no gene assigned. pseudo-reaction part of the SLIMEr formalism (PR #112); units in mg/gDWh
- phosphatidate backbone [endoplasmic reticulum membrane] -> phosphatidate backbone [cytoplasm]. phosphatidate transport, no gene assigned. pseudo-reaction part of the SLIMEr formalism (PR #112); units in mg/gDWh
- diglyceride backbone [endoplasmic reticulum membrane] -> diglyceride backbone [cytoplasm]. diglyceride transport, no gene assigned. pseudo-reaction part of the SLIMEr formalism (PR #112); units in mg/gDWh
- sn-2-acyl-1-lysophosphatidylinositol backbone [endoplasmic reticulum membrane] -> sn-2-acyl-1-lysophosphatidylinositol backbone [cytoplasm]. sn-2-acyl-1-lysophosphatidylinositol transport, no gene assigned. pseudo-reaction part of the SLIMEr formalism (PR #112); units in mg/gDWh
- ATP [cytoplasm] + ADP [endoplasmic reticulum membrane] <-> ADP [cytoplasm] + ATP [endoplasmic reticulum membrane]. ATP transport (EC 2.7.4.6), no gene assigned. added after Gapfilling (PR #185); rhea:34999; unknown transporter

Genes: AQY2, AQY1, GAP1

Subsystem: Transport [c, erm]